762948.4 (emmamglass/ProbioticsAndWomensHealth): Fatty Acid Degradation
Organism: Rothia dentocariosa ATCC 17931
7 reactions and 12 genes.
The model file names no subsystems; reactions are grouped by the subsystem or pathway that their identifiers have in BiGG, VMH, KEGG or MetaCyc, so a group may be only a fragment of its pathway.
Gene identifiers with a prefix, such as lfu:HR49_11570, appear to be sequence matches in KEGG and can belong to other species.

- 1-Alcohol + NAD <-> RCHO + NADH + H+ in the cytosol. primary_alcohol:NAD+ oxidoreductase (EC 1.1.1.1, 1.1.1.71), encoded by lfu:HR49_11570 or blo:BL1090 or rdn:HMPREF0733_11029 or reh:H16_B1699 or efq:DR75_2149 or std:SPPN_10495.
- H2O + NAD + RCHO <-> Fatty acid + NADH + 2 H+ in the cytosol. Aldehyde:NAD+ oxidoreductase (EC 1.2.1.3, 1.2.1.5), encoded by rdn:HMPREF0733_11439.
- Butyryl-CoA + FAD <-> Crotonyl-CoA + FADH2 in the cytosol. Butanoyl-CoA:oxygen 2-oxidoreductase (EC 1.3.3.6, 1.3.8.1, 1.3.99.-), encoded by aak:AA2016_5728 or fnu:FN1424 or rdn:HMPREF0733_11794 or kit:CFP65_6121.
- H2O + Crotonyl-CoA <-> (S)-3-Hydroxybutyryl-CoA in the cytosol. Probable Enoyl-Coa Hydratase/Isomerase (EC 4.2.1.-, 4.2.1.17, 4.2.1.55), encoded by dex:HWD60_13890.
- (2E)-Dodecenoyl-CoA + FADH2 -> Lauroyl-CoA + FAD in the cytosol. Lauroyl-CoA:(acceptor) 2,3-oxidoreductase (EC 1.3.3.6, 1.3.99.-, 1.3.99.13), encoded by aak:AA2016_5728 or rdn:HMPREF0733_11794 or kit:CFP65_6121.
- (2E)-Octenoyl-CoA + FADH2 -> Octanoyl-CoA + FAD in the cytosol. Octanoyl-CoA:oxygen 2-oxidoreductase (EC 1.3.3.6, 1.3.99.-, 1.3.99.13), encoded by aak:AA2016_5728 or rdn:HMPREF0733_11794 or kit:CFP65_6121.
- (2E)-Decenoyl-CoA + FADH2 -> Decanoyl-CoA + FAD in the cytosol. Decanoyl-CoA:(acceptor) 2,3-oxidoreductase (EC 1.3.3.6, 1.3.99.-, 1.3.99.13), encoded by aak:AA2016_5728 or rdn:HMPREF0733_11794 or kit:CFP65_6121.